A KEGG organism pathway
Organism: Rhodococcus sp. H-CA8f (Prokaryotes > Bacteria > Actinomycetota > Rhodococcus)
Projected from a reference pathway through KEGG orthologs, so not all of it need apply to this organism.
Only part of this genome's gene assignments is listed here.

Reaction sequence 1
1. Phosphoenolpyruvate + D-Erythrose 4-phosphate => 2-Dehydro-3-deoxy-D-arabino-heptonate 7-phosphate. Phosphoenolpyruvate + D-Erythrose 4-phosphate + H2O <=> 2-Dehydro-3-deoxy-D-arabino-heptonate 7-phosphate + Orthophosphate (R01826, EC 2.5.1.54). Catalysed by 3-deoxy-7-phosphoheptulonate synthase: CPI83_06775, CPI83_12380, CPI83_30320.
2. 2-Dehydro-3-deoxy-D-arabino-heptonate 7-phosphate => 3-Dehydroquinate. 2-Dehydro-3-deoxy-D-arabino-heptonate 7-phosphate <=> 3-Dehydroquinate + Orthophosphate (R03083, EC 4.2.3.4). Catalysed by 3-dehydroquinate synthase: CPI83_15105.
3. 3-Dehydroquinate <=> 3-Dehydroshikimate. 3-Dehydroquinate <=> 3-Dehydroshikimate + H2O (R03084, EC 4.2.1.10). Catalysed by 3-dehydroquinate dehydratase II: aroQ (CPI83_11190), aroQ (CPI83_15100).
4. 3-Dehydroshikimate <=> Shikimate. Shikimate + NADP+ <=> 3-Dehydroshikimate + NADPH + H+ (R02413, EC 1.1.1.25). Catalysed by shikimate dehydrogenase: CPI83_10330.
5. Shikimate => Shikimate 3-phosphate. ATP + Shikimate <=> ADP + Shikimate 3-phosphate (R02412, EC 2.7.1.71). Catalysed by shikimate kinase: CPI83_15110.
6. Shikimate 3-phosphate <=> 5-O-(1-Carboxyvinyl)-3-phosphoshikimate. Phosphoenolpyruvate + Shikimate 3-phosphate <=> Orthophosphate + 5-O-(1-Carboxyvinyl)-3-phosphoshikimate (R03460, EC 2.5.1.19). Catalysed by 3-phosphoshikimate 1-carboxyvinyltransferase: aroA (CPI83_18395).
7. 5-O-(1-Carboxyvinyl)-3-phosphoshikimate => Chorismate. 5-O-(1-Carboxyvinyl)-3-phosphoshikimate <=> Chorismate + Orthophosphate (R01714, EC 4.2.3.5). Catalysed by chorismate synthase: CPI83_15115.

Reaction sequence 2
1. Chorismate => Anthranilate. Chorismate + Ammonia <=> Anthranilate + Pyruvate + H2O (R00985, EC 4.1.3.27). Catalysed by anthranilate synthase component I: CPI83_13295. Alternatively: Chorismate + L-Glutamine <=> Anthranilate + Pyruvate + L-Glutamate (R00986, EC 4.1.3.27). Catalysed by anthranilate synthase component I: CPI83_13295.
2. Anthranilate <=> N-(5-Phospho-D-ribosyl)anthranilate. N-(5-Phospho-D-ribosyl)anthranilate + Diphosphate <=> Anthranilate + 5-Phospho-alpha-D-ribose 1-diphosphate (R01073, EC 2.4.2.18). Catalysed by anthranilate phosphoribosyltransferase: trpD (CPI83_12305).
3. N-(5-Phospho-D-ribosyl)anthranilate <=> 1-(2-Carboxyphenylamino)-1-deoxy-D-ribulose 5-phosphate (R03509, EC 5.3.1.24). Catalysed by phosphoribosylanthranilate isomerase: CPI83_06030; phosphoribosyl isomerase A: CPI83_13035.
4. 1-(2-Carboxyphenylamino)-1-deoxy-D-ribulose 5-phosphate <=> Indoleglycerol phosphate. 1-(2-Carboxyphenylamino)-1-deoxy-D-ribulose 5-phosphate <=> Indoleglycerol phosphate + CO2 + H2O (R03508, EC 4.1.1.48). Catalysed by indole-3-glycerol phosphate synthase: CPI83_13305.
5. Indoleglycerol phosphate <=> L-Tryptophan. L-Serine + Indoleglycerol phosphate <=> L-Tryptophan + D-Glyceraldehyde 3-phosphate + H2O (R02722, EC 4.2.1.20). Catalysed by tryptophan synthase alpha chain: CPI83_13315; tryptophan synthase beta chain: trpB (CPI83_13310); tryptophan synthase beta chain: CPI83_24905.

Reaction sequence 3
1. Chorismate <=> Prephenate (R01715, EC 5.4.99.5). Catalysed by chorismate mutase: CPI83_08070.
2. Prephenate => Phenylpyruvate. Prephenate <=> Phenylpyruvate + H2O + CO2 (R01373, EC 4.2.1.51). Catalysed by prephenate dehydratase: CPI83_27960.
3. Phenylpyruvate <=> L-Phenylalanine. L-Phenylalanine + 2-Oxoglutarate <=> Phenylpyruvate + L-Glutamate (R00694, EC 2.6.1.9). Catalysed by histidinol-phosphate aminotransferase: CPI83_04680, CPI83_11945, CPI83_13010, hisC (CPI83_27425).

Reaction sequence 4
1. Chorismate <=> Prephenate. Reaction R01715 (CPI83_08070), as in step 1 of reaction sequence 3.
2. Prephenate <=> 3-(4-Hydroxyphenyl)pyruvate. Prephenate + NAD+ <=> 3-(4-Hydroxyphenyl)pyruvate + CO2 + NADH + H+ (R01728, EC 1.3.1.12). Catalysed by prephenate dehydrogenase: CPI83_27340.
3. 3-(4-Hydroxyphenyl)pyruvate <=> L-Tyrosine. L-Tyrosine + 2-Oxoglutarate <=> 3-(4-Hydroxyphenyl)pyruvate + L-Glutamate (R00734, EC 2.6.1.9). Catalysed by histidinol-phosphate aminotransferase: CPI83_04680, CPI83_11945, CPI83_13010, hisC.

Further reactions
L-Arogenate => L-Phenylalanine. L-Arogenate <=> L-Phenylalanine + H2O + CO2 (R00691, EC 4.2.1.51). Catalysed by prephenate dehydratase: CPI83_27960.
3-Dehydroshikimate => 3,4-Dihydroxybenzoate. 3-Dehydroshikimate <=> 3,4-Dihydroxybenzoate + H2O (R01627, EC 4.2.1.118). Catalysed by 3-dehydroshikimate dehydratase: CPI83_11200.
Shikimate <=> 3-Dehydroshikimate. Shikimate + NAD+ <=> 3-Dehydroshikimate + NADH + H+ (R06847, EC 1.1.1.24). Catalysed by quinate/shikimate dehydrogenase (NAD+): CPI83_06805, CPI83_11195.
Indoleglycerol phosphate <=> Indole. Indoleglycerol phosphate <=> Indole + D-Glyceraldehyde 3-phosphate (R02340, EC 4.2.1.20). Catalysed by tryptophan synthase alpha chain: CPI83_13315; tryptophan synthase beta chain: trpB; tryptophan synthase beta chain: CPI83_24905.
Indole => L-Tryptophan. L-Serine + Indole <=> L-Tryptophan + H2O (R00674, EC 4.2.1.20). Catalysed by tryptophan synthase alpha chain: CPI83_13315; tryptophan synthase beta chain: trpB; tryptophan synthase beta chain: CPI83_24905.
Quinate <=> 3-Dehydroquinate. Quinate + NAD+ <=> 3-Dehydroquinate + NADH + H+ (R01872, EC 1.1.1.24). Catalysed by quinate/shikimate dehydrogenase (NAD+): CPI83_06805, CPI83_11195.

Name of this pathway: Phenylalanine, tyrosine and tryptophan biosynthesis - Rhodococcus sp. H-CA8f
KEGG pathway rhoh00400
Class: Metabolism > Amino acid metabolism

Modules complete in this genome
Shikimate pathway, phosphoenolpyruvate + erythrose-4P => chorismate (M00022)
